One subsystem of Carnobacterium_maltaromaticum_A39_bc83_testmultiplegenomes (TheMEMOLab/SalmonMicrobialGenomeAtlas_SMGA), a genome-scale metabolic model of Carnobacterium maltaromaticum: 6 reactions and 1 gene.
The model file names no subsystems; reactions are grouped by the subsystem or pathway that their identifiers have in BiGG, VMH, KEGG or MetaCyc, so a group may be only a fragment of its pathway.

- Acetyl-CoA + Butanoyl-CoA <=> Coenzyme A + 3-Oxohexanoyl-CoA in the cytosol. butanoyl CoA acetyl CoA C butanoyltransferase (EC 2.3.1.16, 2.3.1.9), encoded by Carnobacterium_maltaromaticum_A39_bc83__testmultiplegenomes.RAST.CDS.3637 or Carnobacterium_maltaromaticum_A39_bc83__testmultiplegenomes.RAST.CDS.3637.
- Acetyl-CoA + Octanoyl-CoA (n-C8:0CoA) <=> Coenzyme A + 3-Oxodecanoyl-CoA in the cytosol. Octanoyl CoA acetyl CoA C acyltransferase (EC 2.3.1.16), encoded by Carnobacterium_maltaromaticum_A39_bc83__testmultiplegenomes.RAST.CDS.3637 or Carnobacterium_maltaromaticum_A39_bc83__testmultiplegenomes.RAST.CDS.3637.
- Acetyl-CoA + Tetradecanoyl-CoA (n-C14:0CoA) <=> Coenzyme A + 3-Oxohexadecanoyl-CoA in the cytosol. myristoyl CoA acetylCoA C myristoyltransferase (EC 2.3.1.155, 2.3.1.16), encoded by Carnobacterium_maltaromaticum_A39_bc83__testmultiplegenomes.RAST.CDS.3637.
- Acetyl-CoA + Decanoyl-CoA (n-C10:0CoA) <=> Coenzyme A + 3-Oxododecanoyl-CoA in the cytosol. Decanoyl CoA acetyl CoA C acyltransferase (EC 2.3.1.16), encoded by Carnobacterium_maltaromaticum_A39_bc83__testmultiplegenomes.RAST.CDS.3637 or Carnobacterium_maltaromaticum_A39_bc83__testmultiplegenomes.RAST.CDS.3637.
- Acetyl-CoA + Hexanoyl-CoA (n-C6:0CoA) <=> Coenzyme A + 3-Oxooctanoyl-CoA in the cytosol. Hexanoyl CoA acetyl CoA C acyltransferase (EC 2.3.1.16), encoded by Carnobacterium_maltaromaticum_A39_bc83__testmultiplegenomes.RAST.CDS.3637.
- Acetyl-CoA + Dodecanoyl-CoA (n-C12:0CoA) <=> Coenzyme A + 3-Oxotetradecanoyl-CoA in the cytosol. Lauroyl CoA acetyl CoA C acyltransferase (EC 2.3.1.16), encoded by Carnobacterium_maltaromaticum_A39_bc83__testmultiplegenomes.RAST.CDS.3637 or Carnobacterium_maltaromaticum_A39_bc83__testmultiplegenomes.RAST.CDS.3637.

Subsystem: Fatty acid elongation